One subsystem of 1122992.3 (emmamglass/bacterialvaginosis_interactions), a genome-scale metabolic model of Hoylesella timonensis 4401737 = DSM 22865 = JCM 15640: 8 reactions and 11 genes.
The model file names no subsystems; reactions are grouped by the subsystem or pathway that their identifiers have in BiGG, VMH, KEGG or MetaCyc, so a group may be only a fragment of its pathway.
Gene identifiers with a prefix, such as peo:AS203_06720, appear to be sequence matches in KEGG and can belong to other species.

reaction | equation | compartment | EC | gene rule | PMID
beta-D-Glucose 1-phosphate 1,6-phosphomutase | beta-D-Glucose 1-phosphate <-> beta-D-Glucose 6-phosphate | cytosol | 5.4.2.6 | peo:AS203_06720 or pdt:Prede_1514 | -
maltose glucohydrolase | Maltose + H2O <-> 2 ALPHA-D-GLUCOSE | cytosol | 3.2.1.20 | arb:A9P82_00655 | -
R06088 | H2O + Sucrose <-> FRUCTOSE + ALPHA-D-GLUCOSE | cytosol | 3.2.1.20, 3.2.1.26, 3.2.1.48 | arb:A9P82_00655 | -
Hexokinase | ATP + FRUCTOSE <-> ADP + H+ + 6-O-phosphonato-beta-D-fructofuranose | cytosol | 2.7.1.1, 2.7.1.4 | pfus:ADJ77_05985 | -
1,4-alpha-D-Glucan:orthophosphate alpha-D-glucosyltransferase | Amylose + Glucose-1-phosphate <-> Phosphate + Starch | cytosol | 2.4.1.1 | poc:NCTC13071_00989 or peo:AS203_11280 or peo:AS203_06950 or osp:Odosp_0296 | -
D-Glucoside glucohydrolase | D-Glucoside + H2O <-> ROH + D-Glucose | cytosol | 3.2.1.21 | peo:AS203_10110 or bfr:BF0940 | -
Cellobiose Glucohydrolase | CELB + H2O <-> 2 beta-D-Glucose | cytosol | 3.2.1.21 | peo:AS203_10110 or bfr:BF0940 | -
UDP glucuronic epimerase | UDPglucuronate <-> UDPgalacturonate | cytosol | 5.1.3.6 | bxy:BXY_03140 | -

Subsystem: Starch and sucrose metabolism